MJR8396C (wtscott31/megasphaera-mjr8396c-gem): L-arginine degradation X (arginine monooxygenase pathway)
Organism: an organism or community that the file does not name
9 reactions and 2 genes.

- H2O + Acetamide → NH3 + Acetate in the cytosol. Acetamide amidohydrolase (EC 3.5.1.4), encoded by KQ958176_1_78.
- O2 + L-Arginine → H2O + CO2 + 4-Guanidinobutanamide in the cytosol. L-Arginine:oxygen 2-oxidoreductase (decarboxylating) (EC 1.13.12.1), encoded by KQ958147_1_41.
- H2O + 4-Guanidinobutanamide → NH3 + 4-Guanidinobutanoate in the cytosol. 4-Guanidinobutanamide amidohydrolase (EC 3.5.1.4), encoded by KQ958176_1_78.
- H2O + 4-Guanidinobutanoate → GABA + Urea in the cytosol. 4-Guanidinobutanoate amidinohydrolase (EC 3.5.3.7), no gene assigned.
- H2O + H+ + 2-Phenylacetamide → NH3 + PACT in the cytosol. 2-phenylacetamide amidohydrolase (EC 3.5.1.4), encoded by KQ958176_1_78.
- H2O + Indole-3-acetamide → NH3 + Indoleacetate in the cytosol. Indole-3-acetamide amidohydrolase (EC 3.5.1.4), encoded by KQ958176_1_78.
- H2O + Acrylamide → NH3 + Acrylate in the cytosol. AMID5 (EC 3.5.1.4), encoded by KQ958176_1_78.
- H2O + Benzamide → NH3 + Benzoate in the cytosol. Acylamide aminohydrolase (EC 3.5.1.4), encoded by KQ958176_1_78.
- H2O + Monocarboxylic acid amide → NH3 + Carboxylic acid in the cytosol. Monocarboxylic acid amide amidohydrolase (EC 3.5.1.4), encoded by KQ958176_1_78.